Phenylobacterium-zucineum (paromita98/RECONSTRUCTION-OF-GENOME-SCALE-METABOLIC-MODEL): L-ascorbate biosynthesis VI (engineered pathway)
Organism: Phenylobacterium zucineum
9 reactions and 1 gene.

reaction | equation | compartment | EC | gene rule | PMID
rxn01829_c0: L-Arabinono-1,5-lactone lactonohydrolase | H2O + L-Arabinono-1,5-lactone -> H+ + L-Arabinonate | cytosol | 3.1.1.17 | - | -
rxn02100_c0: L-Gulono-1,4-lactone lactonohydrolase | H2O + L-Gulonolactone <-> H+ + Gulonate | cytosol | 3.1.1.17 | - | -
rxn02663_c0: epsilon-Caprolactone lactonohydrolase | H2O + 2-Oxepanone -> H+ + 6-Hydroxyhexanoate | cytosol | 3.1.1.17 | - | -
rxn03275_c0: L-Dehydroascorbate lactonohydrolase | H2O + Dehydroascorbate -> 2,3-Dioxo-L-gulonate | cytosol | 3.1.1.17 | - | -
rxn07122_c0: D-glucose:ubiquinone oxidoreductase | D-Glucose + Q -> Gluconolactone + QH2 | cytosol | 1.1.5.2 | NC_011144_1_1792617_1794992 | -
rxn01107_c0: D-Glucono-1,5-lactone lactonohydrolase | H2O + Gluconolactone -> H+ + GLCN | cytosol | 3.1.1.17 | - | -
rxn01279_c0: D-Gluconate:(acceptor) 2-oxidoreductase | H+ + FAD + GLCN -> FADH2 + 2-Dehydro-D-gluconate | cytosol | 1.1.99.3 | - | -
rxn15632_c0: D-glucose:ubiquinone oxidoreductase | beta-D-Glucose + Q -> Gluconolactone + QH2 | cytosol | 1.1.5.2 | NC_011144_1_1792617_1794992 | -
rxn15633_c0: D-glucose:ubiquinone oxidoreductase | Q + ALPHA-D-GLUCOSE -> Gluconolactone + QH2 | cytosol | 1.1.5.2 | NC_011144_1_1792617_1794992 | -